protein (wtscott31/megasphaera-mjr8396c-gem): (aminomethyl)phosphonate degradation
Organism: an organism or community that the file does not name
6 reactions and 2 genes.

1. diphosphate phosphohydrolase, EC 3.6.1.1
   H2O + PPi → 2 Phosphate + H+  (cytosol)
   Genes: WP_034984718.1

2. Triphosphate phosphohydrolase, EC 3.6.1.1
   H2O + Triphosphate → PPi + Phosphate + H+  (cytosol)
   Genes: WP_034984718.1

3. AMP:diphosphate phospho-D-ribosyltransferase, EC 2.4.2.7
   PRPP + Adenine → PPi + H+ + AMP  (cytosol)
   Genes: WP_003809278.1

4. GMP:diphosphate 5-phospho-alpha-D-ribosyltransferase, EC 2.4.2.22
   PRPP + Guanine → PPi + H+ + GMP  (cytosol)
   Genes: WP_003809278.1

5. 1-(5'-Phosphoribosyl)-5-amino-4-imidazolecarboxamide:pyrophosphate phosphoribosyltransferase, EC 2.4.2.7
   PRPP + 5-Amino-4-imidazolecarboxyamide → PPi + H+ + AICAR  (cytosol)
   Genes: WP_003809278.1

6. adenine phosphoribosyltransferase, EC 2.4.2.7
   PPi + H+ + AICAR ⇌ PRPP + C04051  (cytosol)
   Genes: WP_003809278.1